Mannan Metabolism in an organism or community that the file does not name
Subsystem of 1338_or_mb1_mdr_rdr_dp_mb2_lib_bz_fix (JorgeAEP/JorgeEspejel_MasterThesis), a genome-scale metabolic model of an organism or community that the file does not name. It holds 7 reactions and 2 genes.
The model file names no subsystems; reactions are grouped by the subsystem or pathway that their identifiers have in BiGG, VMH, KEGG or MetaCyc, so a group may be only a fragment of its pathway.

reaction | equation | compartment | EC | gene rule | PMID
Hydrolysis of galactomannan | Galactomannan(n=4 repeat units mannose, alpha-1,4 man) + 3 H2O => D-Galactose + 3 D-Mannose | cytosol | - | JHFHOD_04545 and JHFHOD_04724 | -
Hydrolysis of galactomannan | Galactomannan(n=6 repeat units mannose, alpha-1,4 man) + 5 H2O => 2 D-Galactose + 4 D-Mannose | cytosol | - | JHFHOD_04545 and JHFHOD_04724 | -
Hydrolysis of glucomannan | Glucomannan (n=4 repeat units, glc beta-1,4 man) + 3 H2O => D-Glucose + 3 D-Mannose | cytosol | - | JHFHOD_04545 and JHFHOD_04724 | -
Hydrolysis of glucomannan | Glucomannan (n=6 repeat units, glc beta-1,4 man) + 5 H2O => 2 D-Glucose + 4 D-Mannose | cytosol | - | JHFHOD_04545 and JHFHOD_04724 | -
Mannase | H2O + Mannotetraose => D-Mannose + Mannotriose (beta-1,4) | cytosol | - | JHFHOD_04545 | -
Mannase | H2O + Mannotriose (beta-1,4) => D-Mannose + Mannobiose (beta-1,4) | cytosol | - | JHFHOD_04545 | -
Mannase | H2O + Mannobiose (beta-1,4) => 2 D-Mannose | cytosol | - | JHFHOD_04545 | -